One subsystem of AGORA2 Campylobacter coli 2548, a genome-scale metabolic model of Campylobacter coli 2548, version 2.01: 19 reactions and 21 genes.

1. succinate dehyrdogenase, EC 1.3.99.1
   FADH2 + Ubiquinone-8 <=> FAD + Ubiquinol-8  (cytosol)
   Genes: CCO105_RS06625 and CCO105_RS06630

2. aconitase (half-reaction A, Citrate hydro-lyase), EC 4.2.1.3
   Citrate <=> cis-Aconitate + H2O  (cytosol)
   Genes: CCO105_RS02080

3. aconitase (half-reaction B, Isocitrate hydro-lyase), EC 4.2.1.3
   cis-Aconitate + H2O <=> Isocitrate  (cytosol)
   Genes: CCO105_RS02080

4. Isocitrate Dehydrogenase (NADP), EC 1.1.1.42
   Isocitrate + NADP+ => 2-Oxoglutarate + CO2 + NADPH  (cytosol)
   Genes: 887315.3.1121_10.peg or 887315.3.1121_10.peg

5. 2-oxoglutarate synthase (rev), EC 1.2.7.3
   CO2 + Reduced ferredoxin + Succinyl-CoA <=> 2-Oxoglutarate + CoA + Oxidized ferredoxin + H+  (cytosol)
   Genes: 887315.3.1125_16.peg or 887315.3.1126_14.peg or 887315.3.1127_15.peg or 887315.3.1128_17.peg

6. Citrate Lyase, EC 4.1.3.6
   Citrate => Acetate + Oxaloacetate  (cytosol)
   Genes: CCO105_RS08460

7. citrate synthase, EC 2.3.3.1, 2.3.3.16, 2.3.3.3
   Acetyl-CoA + H2O + Oxaloacetate => Citrate + CoA + H+  (cytosol)

8. Oxaloacetate synthase, reversible, EC 2.3.3.1, 2.3.3.3, 4.1.3.7
   Citrate + CoA + H+ <=> Acetyl-CoA + H2O + Oxaloacetate  (cytosol)
   Genes: 887315.3.301.peg

9. Malate Dehydrogenase, EC 1.1.1.299, 1.1.1.37
   L-malate + NAD+ <=> H+ + NADH + Oxaloacetate  (cytosol)
   Genes: 887315.3.1122_38.peg

10. ITP oxaloacetate carboxy lyase adding ITP phosphoenolpyruvate forming, irreversible
   ITP(3-) + Oxaloacetate => CO2 + IDP(3-) + Phosphoenolpyruvate  (cytosol)
   Genes: CCO105_RS02015

11. phosphoenolpyruvate carboxykinase, EC 4.1.1.49
   ATP + Oxaloacetate => ADP + CO2 + Phosphoenolpyruvate  (cytosol)
   Genes: 887315.3.756_20.peg

12. fumarate reductase, EC 1.3.99.1
   2-Demethylmenaquinol 8 + Fumarate => 2-Demethylmenaquinone 8 + Succinate  (cytosol)
   Genes: CCO105_RS06630 or (unknown gene and FOC43_RS05420 and unknown genes or (CCO105_RS06630 and CCO105_RS06625)

13. succinate dehydrogenase, EC 1.3.5.2
   FAD + Succinate <=> FADH2 + Fumarate  (cytosol)
   Genes: (CCO105_RS06625 and unknown gene and CCO105_RS06630) or FOC43_RS05420

14. Fumarase, EC 4.2.1.2
   Fumarate + H2O <=> L-malate  (cytosol)
   Genes: 887315.3.1656_36.peg or 887315.3.685_36.peg

15. (S)-Malate:FAD oxidoreductase, irreversible
   FAD + L-malate => FADH2 + Oxaloacetate  (cytosol)
   Genes: CCO105_RS06710 or FOC43_RS05500

16. Malate dehydrogenase (ubiquinone 8 as acceptor), EC 1.1.5.4
   L-malate + Ubiquinone-8 => Oxaloacetate + Ubiquinol-8  (cytosol)
   Genes: 887315.3.409_40.peg

17. Malate dehydrogenase (menaquinone 8 as acceptor), EC 1.1.5.4
   L-malate + Menaquinone 8 => Menaquinol 8 + Oxaloacetate  (cytosol)
   Genes: 887315.3.409_40.peg

18. succinate dehydrogenase (irreversible), EC 1.3.5.2
   Ubiquinone-8 + Succinate => Fumarate + Ubiquinol-8  (cytosol)

19. succinyl-CoA synthetase (ADP-forming), EC 6.2.1.5
   ATP + CoA + Succinate <=> ADP + phosphate + Succinyl-CoA  (cytosol)
   Genes: 887315.3.1123_21.peg or 887315.3.1124_20.peg

Genes: CCO105_RS02080, CCO105_RS08460, CCO105_RS06630, FOC43_RS05420, CCO105_RS06625, 887315.3.1656_36.peg, 887315.3.685_36.peg, 887315.3.1121_10.peg, CCO105_RS06710, FOC43_RS05500, 887315.3.1122_38.peg, 887315.3.409_40.peg, CCO105_RS02015, 887315.3.301.peg, 887315.3.1125_16.peg, 887315.3.1126_14.peg, 887315.3.1127_15.peg, 887315.3.1128_17.peg, 887315.3.756_20.peg, 887315.3.1123_21.peg, 887315.3.1124_20.peg

Subsystem: Citric acid cycle